Gut microbiome atlas model msp_1789: Streptomycin biosynthesis
Organism: Alloprevotella tannerae (metagenomic species pangenome msp_1789)
4 reactions.
The model file names no subsystems; reactions are grouped by the subsystem or pathway that their identifiers have in BiGG, VMH, KEGG or MetaCyc, so a group may be only a fragment of its pathway.

1. ATP:D-glucose 6-phosphotransferase (rxn00216), EC 2.7.1.1, 2.7.1.2
   ATP + D-Glucose → ADP + D-glucose-6-phosphate  (cytosol)

2. myo-Inositol:NAD+ 2-oxidoreductase (rxn00879), EC 1.1.1.18
   NADH + H+ + 2-Inosose → NAD + L-Inositol  (cytosol)

3. 1D-myo-Inositol 3-phosphate phosphahydrolase (rxn00883), EC 3.1.3.25
   H2O + Inositol 3-phosphate → Phosphate + H+ + L-Inositol  (cytosol)

4. dTTP:alpha-D-glucose-1-phosphate thymidylyltransferase (rxn01675), EC 2.7.7.24, 2.7.7.33
   Glucose-1-phosphate + TTP ⇌ PPi + dTDPglucose  (cytosol)